# Selenocompound metabolism - Legionella pneumophila subsp. pneumophila LPE509
KEGG pathway lpu00450
Organism: Legionella pneumophila subsp. pneumophila LPE509 (Prokaryotes > Bacteria > other Gammaproteobacteria > Legionella)
Derived from the reference map by orthology, which does not show that the pathway is active here.
Class: Metabolism > Metabolism of other amino acids

Reactions
L-Selenocysteine => L-Alanine + Hydrogen selenide. L-Selenocysteine + Reduced acceptor <=> Hydrogen selenide + L-Alanine + Acceptor (R03599, EC 4.4.1.16). Catalysed by cysteine desulfurase / selenocysteine lyase: LPE509_02618.
L-Selenocystathionine => Selenohomocysteine. L-Selenocystathionine + H2O <=> Selenohomocysteine + Ammonia + Pyruvate (R04941, EC 4.4.1.13). Catalysed by cysteine-S-conjugate beta-lyase: LPE509_02323.
L-Selenomethionine => Selenomethionyl-tRNA(Met). ATP + L-Selenomethionine + tRNA(Met) <=> AMP + Diphosphate + Selenomethionyl-tRNA(Met) (R04773, EC 6.1.1.10). Catalysed by methionyl-tRNA synthetase: LPE509_00143.
Selenite => Hydrogen selenide. Hydrogen selenide + 3 NADP+ + 3 H2O <=> Selenite + 3 NADPH + 5 H+ (R03596, EC 1.8.1.9). Catalysed by thioredoxin reductase (NADPH): LPE509_01422.
Methylselenic acid => Methaneselenol. 2 NADPH + 2 H+ + Methylselenic acid <=> 2 NADP+ + 2 H2O + Methaneselenol (R09372, EC 1.8.1.9). Catalysed by thioredoxin reductase (NADPH): LPE509_01422.
